AGORA2 Bacillus cereus BAG4O 1: Nucleotide salvage pathway
Organism: Bacillus cereus BAG4O 1
4 reactions and 7 genes.

1. Adenine Phosphoribosyltransferase, EC 2.4.2.7, 2.4.2.8
   Adenine + 5-Phospho-alpha-D-ribose 1-diphosphate -> AMP + Diphosphate  (cytosol)
   Genes: IE7_RS21570 or WP_000346215.1

2. Guanine Phosphoribosyltransferase, EC 2.4.2.22, 2.4.2.7, 2.4.2.8
   Guanine + 5-Phospho-alpha-D-ribose 1-diphosphate -> GMP + Diphosphate  (cytosol)
   Genes: IE7_RS27165 or IE7_RS23600

3. Hypoxanthine Phosphoribosyltransferase (Hypoxanthine), EC 2.4.2.8
   Hypoxanthine + 5-Phospho-alpha-D-ribose 1-diphosphate -> IMP + Diphosphate  (cytosol)
   Genes: IE7_RS23600 or IE7_RS27165

4. uracil phosphoribosyltransferase, EC 2.4.2.9
   5-Phospho-alpha-D-ribose 1-diphosphate + uracil -> Diphosphate + UMP  (cytosol)
   Genes: IE7_RS18950 and (IE7_RS25985 or IE7_RS18950 or WP_000517539.1)